Glutamate metabolism in Salmonella enterica subsp enterica serovar Agona str 14 E 05
Subsystem of AGORA2 Salmonella enterica subsp enterica serovar Agona str 14 E 05, a genome-scale metabolic model of Salmonella enterica subsp enterica serovar Agona str 14 E 05, version 2.01. It holds 12 reactions and 18 genes.

1. D-Glutamate hydro-lyase (cyclizing)
   D-Glutamate <=> 5-Oxo-D-proline + Water  (cytosol)
   Genes: SA14_RS18675

2. glutamate racemase, EC 5.1.1.3
   D-Glutamate <=> L-glutamate  (cytosol)
   Genes: 1265659.3.4076.peg
   MetaNetX MNXR31606

3. L-Alanine Transaminase, EC 2.6.1.2
   2-Oxoglutarate + L-alanine <=> L-glutamate + Pyruvate  (cytosol)
   Genes: 1265659.3.177.peg
   Rhea 19456; KEGG R00258; MetaNetX MNXR95698

4. ATP:L-glutamate 1-phosphotransferase
   ATP + L-glutamate + proton <=> ADP + L-Glutamyl 1-phosphate  (cytosol)
   Genes: WP_000111274.1 or SA14_RS10035

5. Glutamine Synthetase, EC 6.3.1.2
   ATP + L-glutamate + Ammonium => ADP + L-glutamine + proton + hydrogenphosphate  (cytosol)
   Genes: 1265659.3.3931_18.peg
   Rhea 16172; KEGG R00253; MetaNetX MNXR100024

6. glutaminase, EC 1.4.1.13, 1.4.7.1, 3.5.1.2, 3.5.1.38, 4.3.3.6, 6.3.4.2, 6.3.5.2, 6.3.5.4, 6.3.5.5
   L-glutamine + Water => L-glutamate + Ammonium  (cytosol)
   Genes: 1265659.3.2907.peg
   Rhea 15892; KEGG R00256; MetaNetX MNXR100030

7. Glutamate Decarboxylase, EC 4.1.1.15
   L-glutamate + proton => 4-Aminobutanoate + Carbon dioxide  (cytosol)
   Genes: WP_001278580.1 or WP_000978690.1
   Rhea 17788; KEGG R00261; MetaNetX MNXR95942

8. 4-aminobutyrate transaminase, EC 2.6.1.19
   4-Aminobutanoate + 2-Oxoglutarate => L-glutamate + Succinic semialdehyde  (cytosol)
   Genes: SA14_RS07125

9. L-Glutamate:NADP+ oxidoreductase (transaminating), EC 1.4.1.13
   2 L-glutamate + Nicotinamide adenine dinucleotide phosphate <=> 2-Oxoglutarate + L-glutamine + proton + Nicotinamide adenine dinucleotide phosphate - reduced  (cytosol)
   Genes: SA14_RS14395 and (SA14_RS18730 or SA14_RS17095 or SA14_RS14400)
   MetaNetX MNXR31609

10. glutamate synthase (NADH2), EC 1.4.1.13
   2-Oxoglutarate + L-glutamine + proton + Nicotinamide adenine dinucleotide - reduced => 2 L-glutamate + Nicotinamide adenine dinucleotide  (cytosol)
   Genes: 1265659.3.1663_1.peg or 1265659.3.1664_2.peg or 1265659.3.2273_2.peg
   MetaNetX MNXR31608

11. 1-pyrroline-5-carboxylate dehydrogenase, EC 1.5.1.12
   1-Pyrroline-5-carboxylate + 2 Water + Nicotinamide adenine dinucleotide => L-glutamate + proton + Nicotinamide adenine dinucleotide - reduced  (cytosol)
   Genes: SA14_RS22085
   MetaNetX MNXR69619

12. 1-pyrroline-5-carboxylate dehydrogenase, EC 1.5.1.12
   L-Glutamate 5-semialdehyde + Water + Nicotinamide adenine dinucleotide => L-glutamate + 2 proton + Nicotinamide adenine dinucleotide - reduced  (cytosol)
   Genes: SA14_RS22085
   MetaNetX MNXR32297

Genes: SA14_RS07125, 1265659.3.177.peg, WP_000111274.1, SA14_RS10035, 1265659.3.3931_18.peg, WP_001278580.1, WP_000978690.1, SA14_RS18675, 1265659.3.2907.peg, SA14_RS14395, SA14_RS18730, SA14_RS17095, SA14_RS14400, 1265659.3.4076.peg, 1265659.3.1663_1.peg, 1265659.3.1664_2.peg, 1265659.3.2273_2.peg, SA14_RS22085